Pathway: Benzoate degradation - Halomonas sp. 1513
KEGG pathway halo00362
Organism: Halomonas sp. 1513 (Prokaryotes > Bacteria > other Gammaproteobacteria > Halomonas)
Derived from the reference map by orthology, which does not show that the pathway is active here.
Class: Metabolism > Xenobiotics biodegradation and metabolism

Reactions:
  2-Hydroxymuconate <=> gamma-Oxalocrotonate (R03966, EC 5.3.2.6). Catalysed by 4-oxalocrotonate tautomerase: BWR19_03035.
  3-Oxoadipyl-CoA => Succinyl-CoA + Acetyl-CoA. Succinyl-CoA + Acetyl-CoA <=> CoA + 3-Oxoadipyl-CoA (R00829, EC 2.3.1.16). Catalysed by acetyl-CoA acyltransferase: BWR19_06905.
  2-Carboxy-2,5-dihydro-5-oxofuran-2-acetate <=> 2-Oxo-2,3-dihydrofuran-5-acetate. 2-Carboxy-2,5-dihydro-5-oxofuran-2-acetate <=> 2-Oxo-2,3-dihydrofuran-5-acetate + CO2 (R03470, EC 4.1.1.44). Catalysed by 4-carboxymuconolactone decarboxylase: BWR19_13745, BWR19_16575.
  Parapyruvate => Pyruvate. Parapyruvate <=> 2 Pyruvate (R00008, EC 4.1.3.17). Catalysed by 4-hydroxy-4-methyl-2-oxoglutarate aldolase: BWR19_01065.
  4-Hydroxybenzoyl-CoA => 4-Hydroxybenzoate. 4-Hydroxybenzoyl-CoA + H2O <=> 4-Hydroxybenzoate + CoA (R01301, EC 3.1.2.23). Catalysed by 4-hydroxybenzoyl-CoA thioesterase: BWR19_09250.
  Pimeloyl-CoA => 6-Carboxyhex-2-enoyl-CoA. Pimeloyl-CoA + NAD+ <=> 6-Carboxyhex-2-enoyl-CoA + NADH + H+ (R05311, EC 1.3.1.62). Catalysed by pimeloyl-CoA dehydrogenase large subunit: BWR19_09755; pimeloyl-CoA dehydrogenase small subunit: BWR19_09760.
  3-Hydroxypimeloyl-CoA => 3-Oxopimeloyl-CoA. 3-Hydroxypimeloyl-CoA + NAD+ <=> 3-Oxopimeloyl-CoA + NADH + H+ (R05305, EC 1.1.1.35). Catalysed by 3-hydroxyacyl-CoA dehydrogenase / enoyl-CoA hydratase / 3-hydroxybutyryl-CoA epimerase / enoyl-CoA isomerase: BWR19_06900; 3-hydroxyacyl-CoA dehydrogenase: BWR19_09750.
  3-Oxopimeloyl-CoA => Glutaryl-CoA. 3-Oxopimeloyl-CoA + CoA <=> Glutaryl-CoA + Acetyl-CoA (R05586, EC 2.3.1.16). Catalysed by acetyl-CoA acyltransferase: BWR19_06905.
  Glutaryl-CoA => Crotonoyl-CoA. Glutaryl-CoA + Electron-transferring flavoprotein <=> Crotonoyl-CoA + Reduced electron-transferring flavoprotein + CO2 (R02488, EC 1.3.8.6). Catalysed by glutaryl-CoA dehydrogenase: BWR19_10400.
  Crotonoyl-CoA => (S)-3-Hydroxybutanoyl-CoA. (S)-3-Hydroxybutanoyl-CoA <=> Crotonoyl-CoA + H2O (R03026, EC 4.2.1.17). Catalysed by 3-hydroxyacyl-CoA dehydrogenase / enoyl-CoA hydratase / 3-hydroxybutyryl-CoA epimerase / enoyl-CoA isomerase: BWR19_06900.
  (S)-3-Hydroxybutanoyl-CoA => Acetoacetyl-CoA. (S)-3-Hydroxybutanoyl-CoA + NADP+ <=> Acetoacetyl-CoA + NADPH + H+ (R01976, EC 1.1.1.157). Catalysed by 3-hydroxybutyryl-CoA dehydrogenase: BWR19_04930, BWR19_09790.
  Acetoacetyl-CoA => Acetyl-CoA. 2 Acetyl-CoA <=> CoA + Acetoacetyl-CoA (R00238, EC 2.3.1.16, 2.3.1.9). Catalysed by acetyl-CoA C-acetyltransferase: BWR19_01270, BWR19_13325; acetyl-CoA acyltransferase: BWR19_06905.
  Glutaconyl-1-CoA => Crotonoyl-CoA. Glutaconyl-1-CoA <=> Crotonoyl-CoA + CO2 (R03028, EC 1.3.8.6, 7.2.4.5). Catalysed by carboxybiotin decarboxylase: BWR19_02580.
  4-Carboxy-4-hydroxy-2-oxoadipate <=> Oxaloacetate + Pyruvate (R00350, EC 4.1.3.17). Catalysed by 4-hydroxy-4-methyl-2-oxoglutarate aldolase: BWR19_01065.
